bin_022 (David-Lee86/min-com-choc): pentose phosphate pathway (oxidative branch) I
Organism: an organism or community that the file does not name
3 reactions and 8 genes.

reaction | equation | compartment | EC | gene rule | PMID
GLU6PDEHYDROG-RXN: D-Glucose-6-phosphate:NADP+ 1-oxoreductase | D-glucopyranose 6-phosphate + NADP+ → 6-phospho D-glucono-1,5-lactone + NADPH + H+ | cytosol | - | (bin_022_contig61_40937_41656_+) or (bin_022_contig61_41653_42096_+) or (bin_022_contig61_42120_42422_+) | -
6PGLUCONOLACT-RXN: 6-Phospho-D-glucono-1,5-lactone lactonohydrolase | 6-phospho D-glucono-1,5-lactone + H2O → H+ + D-gluconate 6-phosphate | cytosol | - | (bin_022_contig31_34279_34602_+) or (bin_022_contig80_2186_2416_-) or (bin_022_contig13_3796_4026_-) or (bin_022_contig31_34427_34933_+) | -
RXN-9952: 6-Phospho-D-gluconate:NADP+ 2-oxidoreductase (decarboxylating) | D-gluconate 6-phosphate + NADP+ → D-ribulose 5-phosphate + CO2 + NADPH | cytosol | - | bin_022_contig31_32393_33223_+ | -

Genes: bin_022_contig61_40937_41656_+, bin_022_contig61_41653_42096_+, bin_022_contig61_42120_42422_+, bin_022_contig31_34279_34602_+, bin_022_contig80_2186_2416_-, bin_022_contig13_3796_4026_-, bin_022_contig31_34427_34933_+, bin_022_contig31_32393_33223_+